Pathway: Vancomycin resistance - Citrobacter sp. CFNIH10
KEGG pathway cir01502
Organism: Citrobacter sp. CFNIH10 (Prokaryotes > Bacteria > Enterobacteria > Citrobacter)
Projected from a reference pathway through KEGG orthologs, so not all of it need apply to this organism.
Class: Human Diseases > Drug resistance: antimicrobial

Genes:
  C2U53_22135: D-alanyl-D-alanine dipeptidase [K08641; EC 3.4.13.22]
  ddl (C2U53_04420): D-alanine--D-alanine ligase [K01921; EC 6.3.2.4]
  C2U53_15435: D-alanine--D-alanine ligase [K01921; EC 6.3.2.4]
  alr (C2U53_11830): alanine racemase [K01775; EC 5.1.1.1]
  alr (C2U53_23680): alanine racemase [K01775; EC 5.1.1.1]
  C2U53_04450: UDP-N-acetylmuramoyl-tripeptide--D-alanyl-D-alanine ligase [K01929; EC 6.3.2.10]
  C2U53_04445: phospho-N-acetylmuramoyl-pentapeptide-transferase [K01000; EC 2.7.8.13]
  murG (C2U53_04430): undecaprenyldiphospho-muramoylpentapeptide beta-N-acetylglucosaminyltransferase [K02563; EC 2.4.1.227]
